A KEGG organism pathway
Organism: Virgibacillus sp. MSP4-1 (Prokaryotes > Bacteria > Bacilli > Virgibacillus)
Derived from the reference map by orthology, which does not show that the pathway is active here.

## Reaction sequence 1
1. Acetyl-CoA + Oxaloacetate <=> Citrate. Citrate + CoA <=> Acetyl-CoA + H2O + Oxaloacetate (R00351, EC 2.3.3.1, 2.3.3.5). Catalysed by citrate synthase: citZ (GWK91_08540).
2. Citrate <=> cis-Aconitate. Citrate <=> cis-Aconitate + H2O (R01325, EC 4.2.1.3). Catalysed by aconitate hydratase: acnA (GWK91_05035), GWK91_15545.
3. cis-Aconitate <=> Isocitrate. Isocitrate <=> cis-Aconitate + H2O (R01900, EC 4.2.1.3). Catalysed by aconitate hydratase: acnA, GWK91_15545.
4. Isocitrate => Glyoxylate. Isocitrate <=> Succinate + Glyoxylate (R00479, EC 4.1.3.1). Catalysed by isocitrate/methylisocitrate lyase: aceA (GWK91_15370).
5. Acetyl-CoA + Glyoxylate <=> (S)-Malate. (S)-Malate + CoA <=> Acetyl-CoA + H2O + Glyoxylate (R00472, EC 2.3.3.9). Catalysed by malate synthase: GWK91_12605, aceB (GWK91_15365).
6. (S)-Malate <=> Oxaloacetate. (S)-Malate + NAD+ <=> Oxaloacetate + NADH + H+ (R00342, EC 1.1.1.37). Catalysed by malate dehydrogenase: mdh (GWK91_08530).

## Further reactions
  Acetyl-CoA => Acetoacetyl-CoA. 2 Acetyl-CoA <=> CoA + Acetoacetyl-CoA (R00238, EC 2.3.1.9). Catalysed by acetyl-CoA C-acetyltransferase: GWK91_05460, GWK91_10545, GWK91_11790.
  Propanoyl-CoA => (S)-Methylmalonyl-CoA. ATP + Propanoyl-CoA + HCO3- <=> ADP + Orthophosphate + (S)-Methylmalonyl-CoA (R01859, EC 6.4.1.3). Catalysed by propionyl-CoA carboxylase beta subunit: GWK91_06800.
  (R)-Methylmalonyl-CoA <=> Succinyl-CoA (R00833, EC 5.4.99.2). Catalysed by methylmalonyl-CoA mutase, N-terminal domain: GWK91_06810; methylmalonyl-CoA mutase, C-terminal domain: mce (GWK91_06805).
  2-Phosphoglycolate => Glycolate. 2-Phosphoglycolate + H2O <=> Glycolate + Orthophosphate (R01334, EC 3.1.3.18). Catalysed by phosphoglycolate phosphatase: GWK91_12885.
  Glycolate + Oxygen <=> Glyoxylate + Hydrogen peroxide (R00475, EC 1.1.3.15). Catalysed by glycolate dehydrogenase FAD-linked subunit: glcD (GWK91_02115), GWK91_10445; glycolate dehydrogenase iron-sulfur subunit: GWK91_02110, GWK91_10440.
  Hydrogen peroxide => Oxygen. 2 Hydrogen peroxide <=> Oxygen + 2 H2O (R00009, EC 1.11.1.6). Catalysed by catalase: GWK91_03090, GWK91_05735, GWK91_12620, GWK91_12625.
  Glycine => L-Serine. 5,10-Methylenetetrahydrofolate + Glycine + H2O <=> Tetrahydrofolate + L-Serine (R00945, EC 2.1.2.1). Catalysed by glycine hydroxymethyltransferase: GWK91_11645.
  Hydroxypyruvate => D-Glycerate. D-Glycerate + NAD+ <=> Hydroxypyruvate + NADH + H+ (R01388, EC 1.1.1.26). Catalysed by glyoxylate reductase: GWK91_09280.
  Glycine => Ammonia. Glycine + Tetrahydrofolate + NAD+ <=> 5,10-Methylenetetrahydrofolate + Ammonia + CO2 + NADH + H+ (R01221, EC 1.4.1.27). Catalysed by glycine cleavage system P protein (glycine dehydrogenase) subunit 1: GWK91_07150; glycine cleavage system P protein (glycine dehydrogenase) subunit 2: GWK91_07145; dihydrolipoyl dehydrogenase: lpdA (GWK91_03755), lpdA (GWK91_06875); glycine cleavage system T protein (aminomethyltransferase): gcvT (GWK91_07155); glycine cleavage system H protein: gcvH (GWK91_09415).
  Formate <=> CO2. Formate + NAD+ <=> H+ + CO2 + NADH (R00519, EC 1.17.1.9). Catalysed by formate dehydrogenase major subunit: GWK91_05160.
  Glycolate => Glyoxylate. Glycolate + Acceptor <=> Glyoxylate + Reduced acceptor (R00476, EC 1.1.99.14). Catalysed by glycolate dehydrogenase FAD-linked subunit: glcD, GWK91_10445; glycolate dehydrogenase iron-sulfur subunit: GWK91_02110, GWK91_10440.
  Glycolate <=> Glyoxylate. Glycolate + NAD+ <=> Glyoxylate + NADH + H+ (R00717, EC 1.1.1.26). Catalysed by glyoxylate reductase: GWK91_09280.
  L-Glutamate => L-Glutamine. ATP + L-Glutamate + Ammonia <=> ADP + Orthophosphate + L-Glutamine (R00253, EC 6.3.1.2). Catalysed by glutamine synthetase: glnA (GWK91_04940).
  D-Glycerate => 2-Phospho-D-glycerate. D-Glycerate + ATP <=> 2-Phospho-D-glycerate + ADP (R08572, EC 2.7.1.165). Catalysed by glycerate 2-kinase: GWK91_14265.
  Acetate => Acetyl-CoA. ATP + Acetate + CoA <=> AMP + Diphosphate + Acetyl-CoA (R00235, EC 6.2.1.1). Catalysed by acetyl-CoA synthetase: GWK91_05145, acsA (GWK91_13260), GWK91_15850.
  N-Formylderivatives => Formate. 10-Formyltetrahydrofolate + H2O <=> Formate + Tetrahydrofolate (R00944, EC 3.5.1.10). Catalysed by formyltetrahydrofolate deformylase: purU (GWK91_12250).
  meso-Tartaric acid <=> 2-Hydroxy-3-oxosuccinate. meso-Tartaric acid + NAD+ <=> 2-Hydroxy-3-oxosuccinate + NADH + H+ (R02545, EC 1.1.1.93). Catalysed by tartrate dehydrogenase/decarboxylase / D-malate dehydrogenase: GWK91_10540.
  (R,R)-Tartaric acid <=> 2-Hydroxy-3-oxosuccinate. (R,R)-Tartaric acid + NAD+ <=> 2-Hydroxy-3-oxosuccinate + NADH + H+ (R06180, EC 1.1.1.93). Catalysed by tartrate dehydrogenase/decarboxylase / D-malate dehydrogenase: GWK91_10540.

This pathway is Glyoxylate and dicarboxylate metabolism - Virgibacillus sp. MSP4-1.
KEGG pathway vim00630
Class: Metabolism > Carbohydrate metabolism

## Modules complete in this genome
  Glyoxylate cycle (M00012)
  Glycine cleavage system (M00621)
